One subsystem of . (ModelSEED/MicrobiomeNotebooks), a genome-scale metabolic model of Odoribacter splanchnicus DSM 20712: 13 reactions and 10 genes.
The model file names no subsystems; reactions are grouped by the subsystem or pathway that their identifiers have in BiGG, VMH, KEGG or MetaCyc, so a group may be only a fragment of its pathway.

- NADP + 2,3-Dihydroxy-3-methylvalerate <=> NADPH + H+ + (R)-3-Hydroxy-3-methyl-2-oxopentanoate in the cytosol. (R)-2,3-Dihydroxy-3-methylpentanoate:NADP+ oxidoreductase (isomerizing) (EC 1.1.1.86), encoded by GBBCGM_14835 or GBBCGM_14835 or GBBCGM_14835.
- 2-Aceto-2-hydroxybutanoate <=> (R)-3-Hydroxy-3-methyl-2-oxopentanoate in the cytosol. (S)-2-Aceto-2-hydroxybutanoate:NADP+ oxidoreductase (isomerizing) (EC 1.1.1.86, 5.4.99.3), encoded by GBBCGM_14835 or GBBCGM_14835 or GBBCGM_14835.
- 3-Isopropylmalate <=> H2O + 2-Isopropylmaleate in the cytosol. 3-Isopropylmalate hydro-lyase (EC 4.2.1.33), encoded by GBBCGM_14820 and (GBBCGM_04655 or GBBCGM_14825).
- 2-Isopropylmalate <=> H2O + 2-Isopropylmaleate in the cytosol. 2-Isopropylmalate hydro-lyase (EC 4.2.1.33), encoded by GBBCGM_14820 or GBBCGM_04655 or GBBCGM_14825.
- NAD + 3-Isopropylmalate <=> NADH + H+ + 2-isopropyl-3-oxosuccinate in the cytosol. 3-Isopropylmalate:NAD+ oxidoreductase (EC 1.1.1.85), encoded by GBBCGM_14815.
- H+ + 2-isopropyl-3-oxosuccinate => CO2 + 4MOP in the cytosol. 2-Oxo-4-methyl-3-carboxypentanoate decarboxylation, no gene assigned.
- 2,3-Dihydroxy-3-methylvalerate => H2O + 3MOP in the cytosol. (R)-2,3-Dihydroxy-3-methylpentanoate hydro-lyase (EC 4.2.1.9), encoded by GBBCGM_14850.
- NADH + CO2 + 2-Oxobutyrate <=> NAD + D-erythro-3-Methylmalate in the cytosol. (2R,3S)-3-methylmalate:NAD+ oxidoreductase (EC 1.1.1.85), encoded by GBBCGM_14815.
- NADP + 2,3-Dihydroxy-isovalerate <=> NADPH + H+ + 2-Oxo-3-hydroxyisovalerate in the cytosol. (R)-2,3-Dihydroxy-3-methylbutanoate:NADP+ oxidoreductase (isomerizing) (EC 1.1.1.86), encoded by GBBCGM_14835 or GBBCGM_14835 or GBBCGM_14835.
- Pyruvate + H+ + 2-Oxobutyrate => CO2 + 2-Aceto-2-hydroxybutanoate in the cytosol. pyruvate:2-oxobutanoate acetaldehydetransferase (decarboxylating) (EC 2.2.1.6), encoded by (GBBCGM_02175 or GBBCGM_14845) and GBBCGM_14840.
- 2 Pyruvate + H+ => CO2 + (2S)-2-hydroxy-2-methyl-3-oxobutanoate in the cytosol. pyruvate:pyruvate acetaldehydetransferase (decarboxylating) (EC 2.2.1.6, 4.1.3.18), encoded by (GBBCGM_02175 or GBBCGM_14845) and GBBCGM_14840.
- (2R)-2,3-dihydroxy-3-methylbutanoate => H2O + 3-Methyl-2-oxobutanoate in the cytosol. (R)-2,3-Dihydroxy-3-methylbutanoate hydro-lyase (EC 4.2.1.9), encoded by GBBCGM_14850.
- H2O + Acetyl-CoA + 3-Methyl-2-oxobutanoate => CoA + H+ + 2-Isopropylmalate in the cytosol. acetyl-CoA:3-methyl-2-oxobutanoate C-acetyltransferase (thioester-hydrolysing, carboxymethyl-forming) (EC 2.3.3.13, 4.1.3.12), encoded by GBBCGM_14830.

Genes: GBBCGM_14830, GBBCGM_14835, GBBCGM_14820, GBBCGM_04655, GBBCGM_14825, GBBCGM_14815, GBBCGM_14850, GBBCGM_02175, GBBCGM_14845, GBBCGM_14840

Subsystem: Valine, leucine and isoleucine biosynthesis